Sulfur relay system - Rickettsia prowazekii NMRC Madrid E
KEGG pathway rpn04122
Organism: Rickettsia prowazekii NMRC Madrid E (Prokaryotes > Bacteria > Alphaproteobacteria > Rickettsia)
Projected from a reference pathway through KEGG orthologs, so not all of it need apply to this organism.
Class: Genetic Information Processing > Folding, sorting and degradation

Ubiquitin and ubiquitin-like proteins (Ubls) are signalling messengers that control many cellular functions, such as cell proliferation, apoptosis, and DNA repair. It is suggested that Ub-protein modification evolved from prokaryotic sulfurtransfer systems. Molybdenum cofactor (Moco) and thiamin are sulfur-containing cofactors whose biosynthesis includes a key sulfur transfer step that uses unique sulfur carrier proteins, MoaD and ThiS. Ubiquitin, MoaD, and ThiS are all structurally related proteins whose C-termini are activated through adenylation by homologous E1-like enzymes. s2T biosynthesis may share similar chemistry with Moco and thiamin synthesis. In Saccharomyces cerevisiae, Urm1 and Uba4 function as part of a ubl protein conjugation system, though they have sequence homology to bacterial sulfur-transfer enzymes and the ability to function in sulfur transfer.

Genes
* H374_5790: Cysteine desulfurase protein IscS/NifS [K04487; EC 2.8.1.7]
* H374_5810: NFS1 nitrogen fixation 1 isoform CRA_b [K04487; EC 2.8.1.7]
* H374_7740: Amino acid permease [K00566; EC 2.8.1.13]
